Inositol phosphate metabolism in Bifidobacterium sp MSTE12
Subsystem of AGORA2 Bifidobacterium sp MSTE12, a genome-scale metabolic model of Bifidobacterium sp MSTE12, version 2.01. It holds 4 reactions and 2 genes.

1. Myo-inositol-1-phosphate isomerase (MI1PI), EC 5.5.1.4
   1D-myo-inositol 1-phosphate(2-) <-> D-Glucose 6-phosphate  (cytosol)
   Genes: HMPREF1494_RS08605

2. Myo-Inositol 1-Phosphatase (MI1PP), EC 3.1.3.25
   Water + 1D-myo-inositol 1-phosphate(2-) -> myo-inositol + hydrogenphosphate  (cytosol)
   Genes: HMPREF1494_RS02985

3. Myo-Inositol 3-Phosphatase (MI3PP), EC 3.1.3.25
   Water + 1D-myo-inositol 3-phosphate(2-) -> myo-inositol + hydrogenphosphate  (cytosol)
   Genes: HMPREF1494_RS02985

4. Myo-Inositol 4-Phosphatase (MI4PP), EC 3.1.3.25
   Water + 1D-myo-inositol 4-phosphate(2-) -> myo-inositol + hydrogenphosphate  (cytosol)
   Genes: HMPREF1494_RS02985

Genes: HMPREF1494_RS08605, HMPREF1494_RS02985